One subsystem of ecModel_batch (SysBioChalmers/EnzymeConstrained_humanModels), a genome-scale metabolic model of Homo sapiens: 138 reactions and 39 genes.

1. (arm)
   H+ + linoleoyl-CoA + NADPH + O2 -> pmet_HMR_2368  (cytosol)
   Genes: FADS2 or FADS1 or FADS3

2. (No1)
   0.0073409 prot_O95864 [extracellular] + pmet_HMR_2368 [cytosol] -> gamma-linolenoyl-CoA [cytosol] + 2 H2O [cytosol] + NADP+ [cytosol]
   Genes: FADS2

3. (arm)
   gamma-linolenoyl-CoA + H+ + malonyl-CoA -> pmet_HMR_2371  (cytosol)
   Genes: ELOVL5 or ELOVL1 or ELOVL4 or ELOVL3 or ELOVL7 or ELOVL6 or ELOVL2

4. (No1)
   0.00010288 prot_Q9NYP7 [extracellular] + pmet_HMR_2371 [cytosol] -> 3-oxo-dihomo-gamma-linolenoyl-CoA [cytosol] + CO2 [cytosol] + CoA [cytosol]
   Genes: ELOVL5

5. HMR 2374
   3-oxo-dihomo-gamma-linolenoyl-CoA + H+ + NADPH -> 3(S)-hydroxy-dihomo-gamma-linolenoyl-CoA + NADP+  (cytosol)

6. HMR 2376
   3(S)-hydroxy-dihomo-gamma-linolenoyl-CoA -> H2O + trans-2-cis,cis,cis-8,11,14-eicosatetraenoyl-CoA  (cytosol)

7. (arm)
   H+ + NADPH + trans-2-cis,cis,cis-8,11,14-eicosatetraenoyl-CoA -> pmet_HMR_2378  (cytosol)
   Genes: TECR or TECRL

8. (No1)
   0.0016244 prot_Q9NZ01 [extracellular] + pmet_HMR_2378 [cytosol] -> dihomo-gamma-linolenoyl-CoA [cytosol] + NADP+ [cytosol]
   Genes: TECR

9. (arm)
   dihomo-gamma-linolenoyl-CoA + H+ + NADPH + O2 -> pmet_HMR_2380  (cytosol)
   Genes: FADS2 or FADS1 or FADS3

10. (No1)
   0.0073409 prot_O95864 [extracellular] + pmet_HMR_2380 [cytosol] -> arachidonyl-CoA [cytosol] + 2 H2O [cytosol] + NADP+ [cytosol]
   Genes: FADS2

11. (arm)
   arachidonyl-CoA + H+ + malonyl-CoA -> pmet_HMR_2383  (cytosol)
   Genes: ELOVL5 or ELOVL1 or ELOVL4 or ELOVL3 or ELOVL7 or ELOVL6 or ELOVL2

12. (No1)
   0.00010288 prot_Q9NYP7 [extracellular] + pmet_HMR_2383 [cytosol] -> 3-oxo-docosa-7,10,13,16-all-cis-tetraenoyl-CoA [cytosol] + CO2 [cytosol] + CoA [cytosol]
   Genes: ELOVL5

13. (No1)
   3-oxo-docosa-7,10,13,16-all-cis-tetraenoyl-CoA [cytosol] + H+ [cytosol] + NADPH [cytosol] + 4.7893e-05 prot_Q53GQ0 [extracellular] -> 3(S)-hydroxy-docosa-7,10,13,16-all-cis-tetraenoyl-CoA [cytosol] + NADP+ [cytosol]
   Genes: HSD17B12

14. (arm)
   3(S)-hydroxy-docosa-7,10,13,16-all-cis-tetraenoyl-CoA -> pmet_HMR_2389  (cytosol)
   Genes: HACD3 or HIGD2A or HACD1 or HACD4 or HACD2

15. (No1)
   6.6138e-11 prot_Q9P035 [extracellular] + pmet_HMR_2389 [cytosol] -> (2E,7Z,10Z,13Z,16Z)-docosapentaenoyl-CoA [cytosol] + H2O [cytosol]
   Genes: HACD3

16. (No2)
   6.6138e-11 prot_Q9BW72 [extracellular] + pmet_HMR_2389 [cytosol] -> (2E,7Z,10Z,13Z,16Z)-docosapentaenoyl-CoA [cytosol] + H2O [cytosol]
   Genes: HIGD2A

17. (No3)
   6.6138e-11 prot_B0YJ81 [extracellular] + pmet_HMR_2389 [cytosol] -> (2E,7Z,10Z,13Z,16Z)-docosapentaenoyl-CoA [cytosol] + H2O [cytosol]
   Genes: HACD1

18. (No4)
   6.6138e-11 prot_Q5VWC8 [extracellular] + pmet_HMR_2389 [cytosol] -> (2E,7Z,10Z,13Z,16Z)-docosapentaenoyl-CoA [cytosol] + H2O [cytosol]
   Genes: HACD4

19. (No5)
   6.6138e-11 prot_Q6Y1H2 [extracellular] + pmet_HMR_2389 [cytosol] -> (2E,7Z,10Z,13Z,16Z)-docosapentaenoyl-CoA [cytosol] + H2O [cytosol]
   Genes: HACD2

20. (No2)
   0.00010288 prot_Q9BW60 [extracellular] + pmet_HMR_2383 [cytosol] -> 3-oxo-docosa-7,10,13,16-all-cis-tetraenoyl-CoA [cytosol] + CO2 [cytosol] + CoA [cytosol]
   Genes: ELOVL1

21. (No3)
   0.00010288 prot_Q9GZR5 [extracellular] + pmet_HMR_2383 [cytosol] -> 3-oxo-docosa-7,10,13,16-all-cis-tetraenoyl-CoA [cytosol] + CO2 [cytosol] + CoA [cytosol]
   Genes: ELOVL4

22. (No4)
   0.00010288 prot_Q9HB03 [extracellular] + pmet_HMR_2383 [cytosol] -> 3-oxo-docosa-7,10,13,16-all-cis-tetraenoyl-CoA [cytosol] + CO2 [cytosol] + CoA [cytosol]
   Genes: ELOVL3

23. (No5)
   0.00010288 prot_A1L3X0 [extracellular] + pmet_HMR_2383 [cytosol] -> 3-oxo-docosa-7,10,13,16-all-cis-tetraenoyl-CoA [cytosol] + CO2 [cytosol] + CoA [cytosol]
   Genes: ELOVL7

24. (No6)
   0.00010288 prot_Q9H5J4 [extracellular] + pmet_HMR_2383 [cytosol] -> 3-oxo-docosa-7,10,13,16-all-cis-tetraenoyl-CoA [cytosol] + CO2 [cytosol] + CoA [cytosol]
   Genes: ELOVL6

25. (No7)
   0.00010288 prot_Q9NXB9 [extracellular] + pmet_HMR_2383 [cytosol] -> 3-oxo-docosa-7,10,13,16-all-cis-tetraenoyl-CoA [cytosol] + CO2 [cytosol] + CoA [cytosol]
   Genes: ELOVL2

26. (No2)
   0.00079365 prot_O60427 [extracellular] + pmet_HMR_2380 [cytosol] -> arachidonyl-CoA [cytosol] + 2 H2O [cytosol] + NADP+ [cytosol]
   Genes: FADS1

27. (No3)
   0.00079365 prot_Q9Y5Q0 [extracellular] + pmet_HMR_2380 [cytosol] -> arachidonyl-CoA [cytosol] + 2 H2O [cytosol] + NADP+ [cytosol]
   Genes: FADS3

28. (arm)
   dihomo-gamma-linolenoyl-CoA + H+ + malonyl-CoA -> pmet_HMR_2415  (cytosol)
   Genes: ELOVL5 or ELOVL1 or ELOVL4 or ELOVL3 or ELOVL7 or ELOVL6 or ELOVL2

29. (No1)
   0.00010288 prot_Q9NYP7 [extracellular] + pmet_HMR_2415 [cytosol] -> 3-oxo-docosa-cis,cis,cis-10,13,16-trienoyl-CoA [cytosol] + CO2 [cytosol] + CoA [cytosol]
   Genes: ELOVL5

30. (No1)
   3-oxo-docosa-cis,cis,cis-10,13,16-trienoyl-CoA [cytosol] + H+ [cytosol] + NADPH [cytosol] + 4.7893e-05 prot_Q53GQ0 [extracellular] -> 3(S)-hydroxy-10,13,16-all-cis-docosatrienoyl-CoA [cytosol] + NADP+ [cytosol]
   Genes: HSD17B12

31. (arm)
   3(S)-hydroxy-10,13,16-all-cis-docosatrienoyl-CoA -> pmet_HMR_2419  (cytosol)
   Genes: HACD3 or HIGD2A or HACD1 or HACD4 or HACD2

32. (No1)
   6.6138e-11 prot_Q9P035 [extracellular] + pmet_HMR_2419 [cytosol] -> H2O [cytosol] + trans,cis,cis,cis-2,10,13,16-docosatetraenoyl-CoA [cytosol]
   Genes: HACD3

33. (arm)
   H+ + NADPH + trans,cis,cis,cis-2,10,13,16-docosatetraenoyl-CoA -> pmet_HMR_2421  (cytosol)
   Genes: TECR or TECRL

34. (No1)
   0.0016244 prot_Q9NZ01 [extracellular] + pmet_HMR_2421 [cytosol] -> 10,13,16-docosatrienoyl-CoA [cytosol] + NADP+ [cytosol]
   Genes: TECR

35. (No2)
   0.0016244 prot_Q5HYJ1 [extracellular] + pmet_HMR_2421 [cytosol] -> 10,13,16-docosatrienoyl-CoA [cytosol] + NADP+ [cytosol]
   Genes: TECRL

36. (No2)
   6.6138e-11 prot_Q9BW72 [extracellular] + pmet_HMR_2419 [cytosol] -> H2O [cytosol] + trans,cis,cis,cis-2,10,13,16-docosatetraenoyl-CoA [cytosol]
   Genes: HIGD2A

37. (No3)
   6.6138e-11 prot_B0YJ81 [extracellular] + pmet_HMR_2419 [cytosol] -> H2O [cytosol] + trans,cis,cis,cis-2,10,13,16-docosatetraenoyl-CoA [cytosol]
   Genes: HACD1

38. (No4)
   6.6138e-11 prot_Q5VWC8 [extracellular] + pmet_HMR_2419 [cytosol] -> H2O [cytosol] + trans,cis,cis,cis-2,10,13,16-docosatetraenoyl-CoA [cytosol]
   Genes: HACD4

39. (No5)
   6.6138e-11 prot_Q6Y1H2 [extracellular] + pmet_HMR_2419 [cytosol] -> H2O [cytosol] + trans,cis,cis,cis-2,10,13,16-docosatetraenoyl-CoA [cytosol]
   Genes: HACD2

40. (No2)
   0.00010288 prot_Q9BW60 [extracellular] + pmet_HMR_2415 [cytosol] -> 3-oxo-docosa-cis,cis,cis-10,13,16-trienoyl-CoA [cytosol] + CO2 [cytosol] + CoA [cytosol]
   Genes: ELOVL1

41. (No3)
   0.00010288 prot_Q9GZR5 [extracellular] + pmet_HMR_2415 [cytosol] -> 3-oxo-docosa-cis,cis,cis-10,13,16-trienoyl-CoA [cytosol] + CO2 [cytosol] + CoA [cytosol]
   Genes: ELOVL4

42. (No4)
   0.00010288 prot_Q9HB03 [extracellular] + pmet_HMR_2415 [cytosol] -> 3-oxo-docosa-cis,cis,cis-10,13,16-trienoyl-CoA [cytosol] + CO2 [cytosol] + CoA [cytosol]
   Genes: ELOVL3

43. (No5)
   0.00010288 prot_A1L3X0 [extracellular] + pmet_HMR_2415 [cytosol] -> 3-oxo-docosa-cis,cis,cis-10,13,16-trienoyl-CoA [cytosol] + CO2 [cytosol] + CoA [cytosol]
   Genes: ELOVL7

44. (No6)
   0.00010288 prot_Q9H5J4 [extracellular] + pmet_HMR_2415 [cytosol] -> 3-oxo-docosa-cis,cis,cis-10,13,16-trienoyl-CoA [cytosol] + CO2 [cytosol] + CoA [cytosol]
   Genes: ELOVL6

45. (No7)
   0.00010288 prot_Q9NXB9 [extracellular] + pmet_HMR_2415 [cytosol] -> 3-oxo-docosa-cis,cis,cis-10,13,16-trienoyl-CoA [cytosol] + CO2 [cytosol] + CoA [cytosol]
   Genes: ELOVL2

46. (No2)
   0.0016244 prot_Q5HYJ1 [extracellular] + pmet_HMR_2378 [cytosol] -> dihomo-gamma-linolenoyl-CoA [cytosol] + NADP+ [cytosol]
   Genes: TECRL

47. (No2)
   0.00010288 prot_Q9BW60 [extracellular] + pmet_HMR_2371 [cytosol] -> 3-oxo-dihomo-gamma-linolenoyl-CoA [cytosol] + CO2 [cytosol] + CoA [cytosol]
   Genes: ELOVL1

48. (No3)
   0.00010288 prot_Q9GZR5 [extracellular] + pmet_HMR_2371 [cytosol] -> 3-oxo-dihomo-gamma-linolenoyl-CoA [cytosol] + CO2 [cytosol] + CoA [cytosol]
   Genes: ELOVL4

49. (No4)
   0.00010288 prot_Q9HB03 [extracellular] + pmet_HMR_2371 [cytosol] -> 3-oxo-dihomo-gamma-linolenoyl-CoA [cytosol] + CO2 [cytosol] + CoA [cytosol]
   Genes: ELOVL3

50. (No5)
   0.00010288 prot_A1L3X0 [extracellular] + pmet_HMR_2371 [cytosol] -> 3-oxo-dihomo-gamma-linolenoyl-CoA [cytosol] + CO2 [cytosol] + CoA [cytosol]
   Genes: ELOVL7

51. (No6)
   0.00010288 prot_Q9H5J4 [extracellular] + pmet_HMR_2371 [cytosol] -> 3-oxo-dihomo-gamma-linolenoyl-CoA [cytosol] + CO2 [cytosol] + CoA [cytosol]
   Genes: ELOVL6

52. (No7)
   0.00010288 prot_Q9NXB9 [extracellular] + pmet_HMR_2371 [cytosol] -> 3-oxo-dihomo-gamma-linolenoyl-CoA [cytosol] + CO2 [cytosol] + CoA [cytosol]
   Genes: ELOVL2

53. (No2)
   0.00079365 prot_O60427 [extracellular] + pmet_HMR_2368 [cytosol] -> gamma-linolenoyl-CoA [cytosol] + 2 H2O [cytosol] + NADP+ [cytosol]
   Genes: FADS1

54. (No3)
   0.00079365 prot_Q9Y5Q0 [extracellular] + pmet_HMR_2368 [cytosol] -> gamma-linolenoyl-CoA [cytosol] + 2 H2O [cytosol] + NADP+ [cytosol]
   Genes: FADS3

55. (arm)
   (7Z,10Z,13Z,16Z)-docosatetraenoyl-CoA + H+ + malonyl-CoA -> pmet_HMR_2395  (cytosol)
   Genes: ELOVL5 or ELOVL1 or ELOVL4 or ELOVL3 or ELOVL7 or ELOVL6 or ELOVL2

56. (No1)
   0.00010288 prot_Q9NYP7 [extracellular] + pmet_HMR_2395 [cytosol] -> 3-oxo-tetracosa-9,12,15,18-all-cis-tetraenoyl-CoA [cytosol] + CO2 [cytosol] + CoA [cytosol]
   Genes: ELOVL5

57. (No1)
   3-oxo-tetracosa-9,12,15,18-all-cis-tetraenoyl-CoA [cytosol] + H+ [cytosol] + NADPH [cytosol] + 4.7893e-05 prot_Q53GQ0 [extracellular] -> 3(S)-hydroxy-tetracosa-12,15,18,21-all-cis-tetraenoyl-CoA [cytosol] + NADP+ [cytosol]
   Genes: HSD17B12

58. (arm)
   3(S)-hydroxy-tetracosa-12,15,18,21-all-cis-tetraenoyl-CoA -> pmet_HMR_2399  (cytosol)
   Genes: HACD3 or HIGD2A or HACD1 or HACD4 or HACD2

59. (No1)
   6.6138e-11 prot_Q9P035 [extracellular] + pmet_HMR_2399 [cytosol] -> 2-trans-9,12,15,18-all-cis-tetracosapentaenoyl-CoA [cytosol] + H2O [cytosol]
   Genes: HACD3

60. (arm)
   2-trans-9,12,15,18-all-cis-tetracosapentaenoyl-CoA + H+ + NADPH -> pmet_HMR_2401  (cytosol)
   Genes: TECR or TECRL

61. (No1)
   0.0016244 prot_Q9NZ01 [extracellular] + pmet_HMR_2401 [cytosol] -> (9Z,12Z,15Z,18Z)-tetracosatetraenoyl-CoA [cytosol] + NADP+ [cytosol]
   Genes: TECR

62. (No2)
   0.0016244 prot_Q5HYJ1 [extracellular] + pmet_HMR_2401 [cytosol] -> (9Z,12Z,15Z,18Z)-tetracosatetraenoyl-CoA [cytosol] + NADP+ [cytosol]
   Genes: TECRL

63. (No2)
   6.6138e-11 prot_Q9BW72 [extracellular] + pmet_HMR_2399 [cytosol] -> 2-trans-9,12,15,18-all-cis-tetracosapentaenoyl-CoA [cytosol] + H2O [cytosol]
   Genes: HIGD2A

64. (No3)
   6.6138e-11 prot_B0YJ81 [extracellular] + pmet_HMR_2399 [cytosol] -> 2-trans-9,12,15,18-all-cis-tetracosapentaenoyl-CoA [cytosol] + H2O [cytosol]
   Genes: HACD1

65. (No4)
   6.6138e-11 prot_Q5VWC8 [extracellular] + pmet_HMR_2399 [cytosol] -> 2-trans-9,12,15,18-all-cis-tetracosapentaenoyl-CoA [cytosol] + H2O [cytosol]
   Genes: HACD4

66. (No5)
   6.6138e-11 prot_Q6Y1H2 [extracellular] + pmet_HMR_2399 [cytosol] -> 2-trans-9,12,15,18-all-cis-tetracosapentaenoyl-CoA [cytosol] + H2O [cytosol]
   Genes: HACD2

67. (No2)
   0.00010288 prot_Q9BW60 [extracellular] + pmet_HMR_2395 [cytosol] -> 3-oxo-tetracosa-9,12,15,18-all-cis-tetraenoyl-CoA [cytosol] + CO2 [cytosol] + CoA [cytosol]
   Genes: ELOVL1

68. (No3)
   0.00010288 prot_Q9GZR5 [extracellular] + pmet_HMR_2395 [cytosol] -> 3-oxo-tetracosa-9,12,15,18-all-cis-tetraenoyl-CoA [cytosol] + CO2 [cytosol] + CoA [cytosol]
   Genes: ELOVL4

69. (No4)
   0.00010288 prot_Q9HB03 [extracellular] + pmet_HMR_2395 [cytosol] -> 3-oxo-tetracosa-9,12,15,18-all-cis-tetraenoyl-CoA [cytosol] + CO2 [cytosol] + CoA [cytosol]
   Genes: ELOVL3

70. (No5)
   0.00010288 prot_A1L3X0 [extracellular] + pmet_HMR_2395 [cytosol] -> 3-oxo-tetracosa-9,12,15,18-all-cis-tetraenoyl-CoA [cytosol] + CO2 [cytosol] + CoA [cytosol]
   Genes: ELOVL7

71. (No6)
   0.00010288 prot_Q9H5J4 [extracellular] + pmet_HMR_2395 [cytosol] -> 3-oxo-tetracosa-9,12,15,18-all-cis-tetraenoyl-CoA [cytosol] + CO2 [cytosol] + CoA [cytosol]
   Genes: ELOVL6

72. (No7)
   0.00010288 prot_Q9NXB9 [extracellular] + pmet_HMR_2395 [cytosol] -> 3-oxo-tetracosa-9,12,15,18-all-cis-tetraenoyl-CoA [cytosol] + CO2 [cytosol] + CoA [cytosol]
   Genes: ELOVL2

73. (arm)
   (6Z,9Z,12Z,15Z,18Z)-tetracosapentaenoyl-CoA + O2 -> pmet_HMR_2408  (peroxisome)
   Genes: ACOX3 or ACOX1

74. (No1)
   12.8601 prot_O15254 [extracellular] + pmet_HMR_2408 [peroxisome] -> H2O2 [peroxisome] + trans-2-all-cis-6,9,12,15,18-tetracosahexaenoyl-CoA [peroxisome]
   Genes: ACOX3

75. (No1)
   H2O [peroxisome] + trans-2-all-cis-6,9,12,15,18-tetracosahexaenoyl-CoA [peroxisome] + 1.5288e-07 prot_P40939 [extracellular] + 1.5288e-07 prot_Q08426 [extracellular] + 1.5288e-07 prot_O75521 [extracellular] + 1.5288e-07 prot_P42126 [extracellular] -> 3(S)-hydroxy-tetracosa-6,9,12,15,18-all-cis-pentaenoyl-CoA [peroxisome]
   Genes: HADHA and EHHADH and ECI1 and ECI2

76. (No1)
   3(S)-hydroxy-tetracosa-6,9,12,15,18-all-cis-pentaenoyl-CoA [peroxisome] + NAD+ [peroxisome] + 1.5288e-07 prot_Q08426 [extracellular] + 1.5288e-07 prot_P09110 [extracellular] + 1.5288e-07 prot_P51659 [extracellular] -> 3-oxo-all-cis-6,9,12,15,18-tetracosapentaenoyl-CoA [peroxisome] + H+ [peroxisome] + NADH [peroxisome]
   Genes: ACAA1 and EHHADH and HSD17B4

77. (No1)
   3-oxo-all-cis-6,9,12,15,18-tetracosapentaenoyl-CoA [peroxisome] + CoA [peroxisome] + 1.8769e-05 prot_P09110 [extracellular] + 1.8769e-05 prot_Q9ULV0 [extracellular] -> (4Z,7Z,10Z,13Z,16Z)-docosapentaenoyl-CoA [peroxisome] + acetyl-CoA [peroxisome]
   Genes: ACAA1 and MYO5B

78. (No2)
   12.8601 prot_Q15067 [extracellular] + pmet_HMR_2408 [peroxisome] -> H2O2 [peroxisome] + trans-2-all-cis-6,9,12,15,18-tetracosahexaenoyl-CoA [peroxisome]
   Genes: ACOX1

79. (arm)
   H+ + linoleoyl-CoA + malonyl-CoA -> pmet_HMR_2423  (cytosol)
   Genes: ELOVL5 or ELOVL1 or ELOVL4 or ELOVL3 or ELOVL7 or ELOVL6 or ELOVL2

80. (No1)
   0.00010288 prot_Q9NYP7 [extracellular] + pmet_HMR_2423 [cytosol] -> 3-oxoeicosa-cis,cis-11,14-dienoyl-CoA [cytosol] + CO2 [cytosol] + CoA [cytosol]
   Genes: ELOVL5

81. (No1)
   3-oxoeicosa-cis,cis-11,14-dienoyl-CoA [cytosol] + H+ [cytosol] + NADPH [cytosol] + 4.7893e-05 prot_Q53GQ0 [extracellular] -> (3S)-hydroxy-eicosa-cis,cis-11,14-dienoyl-CoA [cytosol] + NADP+ [cytosol]
   Genes: HSD17B12

82. (arm)
   (3S)-hydroxy-eicosa-cis,cis-11,14-dienoyl-CoA -> pmet_HMR_2428  (cytosol)
   Genes: HACD3 or HIGD2A or HACD1 or HACD4 or HACD2

83. (No1)
   6.6138e-11 prot_Q9P035 [extracellular] + pmet_HMR_2428 [cytosol] -> H2O [cytosol] + trans,cis,cis-2,11,14-eicosatrienoyl-CoA [cytosol]
   Genes: HACD3

84. (arm)
   H+ + NADPH + trans,cis,cis-2,11,14-eicosatrienoyl-CoA -> pmet_HMR_2430  (cytosol)
   Genes: TECR or TECRL

85. (No1)
   0.0016244 prot_Q9NZ01 [extracellular] + pmet_HMR_2430 [cytosol] -> (11Z,14Z)-eicosadienoyl-CoA [cytosol] + NADP+ [cytosol]
   Genes: TECR

86. (arm)
   (11Z,14Z)-eicosadienoyl-CoA + H+ + malonyl-CoA -> pmet_HMR_2433  (cytosol)
   Genes: ELOVL5 or ELOVL1 or ELOVL4 or ELOVL3 or ELOVL7 or ELOVL6 or ELOVL2

87. (No1)
   0.00010288 prot_Q9NYP7 [extracellular] + pmet_HMR_2433 [cytosol] -> 3-oxodocasa-cis,cis-13,16-dienoyl-CoA [cytosol] + CO2 [cytosol] + CoA [cytosol]
   Genes: ELOVL5

88. (No1)
   3-oxodocasa-cis,cis-13,16-dienoyl-CoA [cytosol] + H+ [cytosol] + NADPH [cytosol] + 4.7893e-05 prot_Q53GQ0 [extracellular] -> (3S)-hydroxy-docasa-cis,cis-13,16-dienoyl-CoA [cytosol] + NADP+ [cytosol]
   Genes: HSD17B12

89. (arm)
   (3S)-hydroxy-docasa-cis,cis-13,16-dienoyl-CoA -> pmet_HMR_2435  (cytosol)
   Genes: HACD3 or HIGD2A or HACD1 or HACD4 or HACD2

90. (No1)
   6.6138e-11 prot_Q9P035 [extracellular] + pmet_HMR_2435 [cytosol] -> H2O [cytosol] + trans,cis,cis-2,13,16-docasatrienoyl-CoA [cytosol]
   Genes: HACD3

91. (arm)
   H+ + NADPH + trans,cis,cis-2,13,16-docasatrienoyl-CoA -> pmet_HMR_2436  (cytosol)
   Genes: TECR or TECRL

92. (No1)
   0.0016244 prot_Q9NZ01 [extracellular] + pmet_HMR_2436 [cytosol] -> (13Z,16Z)-docosadienoyl-CoA [cytosol] + NADP+ [cytosol]
   Genes: TECR

93. (No2)
   0.0016244 prot_Q5HYJ1 [extracellular] + pmet_HMR_2436 [cytosol] -> (13Z,16Z)-docosadienoyl-CoA [cytosol] + NADP+ [cytosol]
   Genes: TECRL

94. (No2)
   6.6138e-11 prot_Q9BW72 [extracellular] + pmet_HMR_2435 [cytosol] -> H2O [cytosol] + trans,cis,cis-2,13,16-docasatrienoyl-CoA [cytosol]
   Genes: HIGD2A

95. (No3)
   6.6138e-11 prot_B0YJ81 [extracellular] + pmet_HMR_2435 [cytosol] -> H2O [cytosol] + trans,cis,cis-2,13,16-docasatrienoyl-CoA [cytosol]
   Genes: HACD1

96. (No4)
   6.6138e-11 prot_Q5VWC8 [extracellular] + pmet_HMR_2435 [cytosol] -> H2O [cytosol] + trans,cis,cis-2,13,16-docasatrienoyl-CoA [cytosol]
   Genes: HACD4

97. (No5)
   6.6138e-11 prot_Q6Y1H2 [extracellular] + pmet_HMR_2435 [cytosol] -> H2O [cytosol] + trans,cis,cis-2,13,16-docasatrienoyl-CoA [cytosol]
   Genes: HACD2

98. (No2)
   0.00010288 prot_Q9BW60 [extracellular] + pmet_HMR_2433 [cytosol] -> 3-oxodocasa-cis,cis-13,16-dienoyl-CoA [cytosol] + CO2 [cytosol] + CoA [cytosol]
   Genes: ELOVL1

99. (No3)
   0.00010288 prot_Q9GZR5 [extracellular] + pmet_HMR_2433 [cytosol] -> 3-oxodocasa-cis,cis-13,16-dienoyl-CoA [cytosol] + CO2 [cytosol] + CoA [cytosol]
   Genes: ELOVL4

100. (No4)
   0.00010288 prot_Q9HB03 [extracellular] + pmet_HMR_2433 [cytosol] -> 3-oxodocasa-cis,cis-13,16-dienoyl-CoA [cytosol] + CO2 [cytosol] + CoA [cytosol]
   Genes: ELOVL3

101. (No5)
   0.00010288 prot_A1L3X0 [extracellular] + pmet_HMR_2433 [cytosol] -> 3-oxodocasa-cis,cis-13,16-dienoyl-CoA [cytosol] + CO2 [cytosol] + CoA [cytosol]
   Genes: ELOVL7

102. (No6)
   0.00010288 prot_Q9H5J4 [extracellular] + pmet_HMR_2433 [cytosol] -> 3-oxodocasa-cis,cis-13,16-dienoyl-CoA [cytosol] + CO2 [cytosol] + CoA [cytosol]
   Genes: ELOVL6

103. (No7)
   0.00010288 prot_Q9NXB9 [extracellular] + pmet_HMR_2433 [cytosol] -> 3-oxodocasa-cis,cis-13,16-dienoyl-CoA [cytosol] + CO2 [cytosol] + CoA [cytosol]
   Genes: ELOVL2

104. (No2)
   0.0016244 prot_Q5HYJ1 [extracellular] + pmet_HMR_2430 [cytosol] -> (11Z,14Z)-eicosadienoyl-CoA [cytosol] + NADP+ [cytosol]
   Genes: TECRL

105. (No2)
   6.6138e-11 prot_Q9BW72 [extracellular] + pmet_HMR_2428 [cytosol] -> H2O [cytosol] + trans,cis,cis-2,11,14-eicosatrienoyl-CoA [cytosol]
   Genes: HIGD2A

106. (No3)
   6.6138e-11 prot_B0YJ81 [extracellular] + pmet_HMR_2428 [cytosol] -> H2O [cytosol] + trans,cis,cis-2,11,14-eicosatrienoyl-CoA [cytosol]
   Genes: HACD1

107. (No4)
   6.6138e-11 prot_Q5VWC8 [extracellular] + pmet_HMR_2428 [cytosol] -> H2O [cytosol] + trans,cis,cis-2,11,14-eicosatrienoyl-CoA [cytosol]
   Genes: HACD4

108. (No5)
   6.6138e-11 prot_Q6Y1H2 [extracellular] + pmet_HMR_2428 [cytosol] -> H2O [cytosol] + trans,cis,cis-2,11,14-eicosatrienoyl-CoA [cytosol]
   Genes: HACD2

109. (No2)
   0.00010288 prot_Q9BW60 [extracellular] + pmet_HMR_2423 [cytosol] -> 3-oxoeicosa-cis,cis-11,14-dienoyl-CoA [cytosol] + CO2 [cytosol] + CoA [cytosol]
   Genes: ELOVL1

110. (No3)
   0.00010288 prot_Q9GZR5 [extracellular] + pmet_HMR_2423 [cytosol] -> 3-oxoeicosa-cis,cis-11,14-dienoyl-CoA [cytosol] + CO2 [cytosol] + CoA [cytosol]
   Genes: ELOVL4

111. (No4)
   0.00010288 prot_Q9HB03 [extracellular] + pmet_HMR_2423 [cytosol] -> 3-oxoeicosa-cis,cis-11,14-dienoyl-CoA [cytosol] + CO2 [cytosol] + CoA [cytosol]
   Genes: ELOVL3

112. (No5)
   0.00010288 prot_A1L3X0 [extracellular] + pmet_HMR_2423 [cytosol] -> 3-oxoeicosa-cis,cis-11,14-dienoyl-CoA [cytosol] + CO2 [cytosol] + CoA [cytosol]
   Genes: ELOVL7

113. (No6)
   0.00010288 prot_Q9H5J4 [extracellular] + pmet_HMR_2423 [cytosol] -> 3-oxoeicosa-cis,cis-11,14-dienoyl-CoA [cytosol] + CO2 [cytosol] + CoA [cytosol]
   Genes: ELOVL6

114. (No7)
   0.00010288 prot_Q9NXB9 [extracellular] + pmet_HMR_2423 [cytosol] -> 3-oxoeicosa-cis,cis-11,14-dienoyl-CoA [cytosol] + CO2 [cytosol] + CoA [cytosol]
   Genes: ELOVL2

115. (arm)
   FAD + gamma-linolenoyl-CoA -> pmet_HMR_3452  (mitochondria)
   Genes: ACADVL or ACADL or ACADM or ACAD9

116. (No1)
   6.825e-06 prot_P49748 [extracellular] + pmet_HMR_3452 [mitochondria] -> (2E,6Z,9Z,12Z)-octadecatetraenoyl-CoA [mitochondria] + FADH2 [mitochondria]
   Genes: ACADVL

117. (No1)
   (2E,6Z,9Z,12Z)-octadecatetraenoyl-CoA [mitochondria] + H2O [mitochondria] + 4.9017e-08 prot_P30084 [extracellular] + 4.9017e-08 prot_P40939 [extracellular] + 4.9017e-08 prot_Q08426 [extracellular] -> 3(S)-hydroxy-(6Z,9Z,12Z)-octadecatrienoyl-CoA [mitochondria]
   Genes: HADHA and EHHADH and ECHS1

118. (No1)
   3(S)-hydroxy-(6Z,9Z,12Z)-octadecatrienoyl-CoA [mitochondria] + NAD+ [mitochondria] + 1.5288e-07 prot_P40939 [extracellular] + 1.5288e-07 prot_Q16836 [extracellular] + 1.5288e-07 prot_Q99714 [extracellular] -> 3-oxo-(6Z,9Z,12Z)-octadecatrienoyl-CoA [mitochondria] + H+ [mitochondria] + NADH [mitochondria]
   Genes: HSD17B10 and HADHA and HADH

119. (reversible) (No1)
   3-oxo-(6Z,9Z,12Z)-octadecatrienoyl-CoA [mitochondria] + H+ [mitochondria] + NADH [mitochondria] + 5.4466e-07 prot_P40939 [extracellular] + 5.4466e-07 prot_Q16836 [extracellular] + 5.4466e-07 prot_Q99714 [extracellular] -> 3(S)-hydroxy-(6Z,9Z,12Z)-octadecatrienoyl-CoA [mitochondria] + NAD+ [mitochondria]
   Genes: HSD17B10 and HADHA and HADH

120. (reversible) (No1)
   3-oxo-(6Z,9Z,12Z)-octadecatrienoyl-CoA [mitochondria] + CoA [mitochondria] + 1.8769e-05 prot_P40939 [extracellular] + 1.8769e-05 prot_P42765 [extracellular] + 1.8769e-05 prot_P55084 [extracellular] -> (4Z,7Z,10Z)-hexadecatrienoyl-CoA [mitochondria] + acetyl-CoA [mitochondria]
   Genes: HADHA and HADHB and ACAA2

121. (No1)
   (4Z,7Z,10Z)-hexadecatrienoyl-CoA [mitochondria] + acetyl-CoA [mitochondria] + 0.00019841 prot_P40939 [extracellular] + 0.00019841 prot_P42765 [extracellular] + 0.00019841 prot_P55084 [extracellular] -> 3-oxo-(6Z,9Z,12Z)-octadecatrienoyl-CoA [mitochondria] + CoA [mitochondria]
   Genes: HADHA and HADHB and ACAA2

122. (arm)
   (4Z,7Z,10Z)-hexadecatrienoyl-CoA + O2 -> pmet_HMR_3456  (mitochondria)
   Genes: ACADVL or ACADL or ACADM or ACAD9

123. (No1)
   6.825e-06 prot_P49748 [extracellular] + pmet_HMR_3456 [mitochondria] -> (2E,4Z,7Z,10Z)-hexadecatetraenoyl-CoA [mitochondria] + H2O2 [mitochondria]
   Genes: ACADVL

124. (arm)
   (2E,4Z,7Z,10Z)-hexadecatetraenoyl-CoA + H+ + NADPH -> pmet_HMR_3457  (mitochondria)
   Genes: DECR1 or DECR2 or ENSG00000274296

125. (No1)
   pmet_HMR_3457 [mitochondria] + 2.924e-05 prot_Q16698 [extracellular] -> (3Z,7Z,10Z)-hexadecatrienoyl-CoA [mitochondria] + NADP+ [mitochondria]
   Genes: DECR1

126. (arm)
   (3Z,7Z,10Z)-hexadecatrienoyl-CoA -> pmet_HMR_3458  (mitochondria)
   Genes: ECI1 or ECI2

127. (No1)
   1.0175e-05 prot_P42126 [extracellular] + pmet_HMR_3458 [mitochondria] -> trans,cis,cis-2,7,10-hexadecatrienoyl-CoA [mitochondria]
   Genes: ECI1

128. (No2)
   1.0175e-05 prot_O75521 [extracellular] + pmet_HMR_3458 [mitochondria] -> trans,cis,cis-2,7,10-hexadecatrienoyl-CoA [mitochondria]
   Genes: ECI2

129. (reversible) (arm)
   (3Z,7Z,10Z)-hexadecatrienoyl-CoA + NADP+ -> pmet_HMR_3457_REV  (mitochondria)
   Genes: DECR1 or DECR2 or ENSG00000274296

130. (reversible) (No1)
   6.4094e-05 prot_Q16698 [extracellular] + pmet_HMR_3457_REV [mitochondria] -> (2E,4Z,7Z,10Z)-hexadecatetraenoyl-CoA [mitochondria] + H+ [mitochondria] + NADPH [mitochondria]
   Genes: DECR1

131. (reversible) (No2)
   6.4094e-05 prot_Q9NUI1 [extracellular] + pmet_HMR_3457_REV [mitochondria] -> (2E,4Z,7Z,10Z)-hexadecatetraenoyl-CoA [mitochondria] + H+ [mitochondria] + NADPH [mitochondria]
   Genes: DECR2

132. (No2)
   pmet_HMR_3457 [mitochondria] + 2.924e-05 prot_Q9NUI1 [extracellular] -> (3Z,7Z,10Z)-hexadecatrienoyl-CoA [mitochondria] + NADP+ [mitochondria]
   Genes: DECR2

133. (No2)
   0.00012346 prot_P28330 [extracellular] + pmet_HMR_3456 [mitochondria] -> (2E,4Z,7Z,10Z)-hexadecatetraenoyl-CoA [mitochondria] + H2O2 [mitochondria]
   Genes: ACADL

134. (No3)
   1.4468e-05 prot_P11310 [extracellular] + pmet_HMR_3456 [mitochondria] -> (2E,4Z,7Z,10Z)-hexadecatetraenoyl-CoA [mitochondria] + H2O2 [mitochondria]
   Genes: ACADM

135. (No4)
   2.8637e-08 prot_Q9H845 [extracellular] + pmet_HMR_3456 [mitochondria] -> (2E,4Z,7Z,10Z)-hexadecatetraenoyl-CoA [mitochondria] + H2O2 [mitochondria]
   Genes: ACAD9

136. (No2)
   pmet_HMR_3452 [mitochondria] + 0.00012346 prot_P28330 [extracellular] -> (2E,6Z,9Z,12Z)-octadecatetraenoyl-CoA [mitochondria] + FADH2 [mitochondria]
   Genes: ACADL

137. (No3)
   1.4468e-05 prot_P11310 [extracellular] + pmet_HMR_3452 [mitochondria] -> (2E,6Z,9Z,12Z)-octadecatetraenoyl-CoA [mitochondria] + FADH2 [mitochondria]
   Genes: ACADM

138. (No4)
   2.8637e-08 prot_Q9H845 [extracellular] + pmet_HMR_3452 [mitochondria] -> (2E,6Z,9Z,12Z)-octadecatetraenoyl-CoA [mitochondria] + FADH2 [mitochondria]
   Genes: ACAD9

Genes: FADS2, FADS1, FADS3, ELOVL5, ELOVL1, ELOVL4, ELOVL3, ELOVL7, ELOVL6, ELOVL2, TECR, TECRL, HSD17B12, HACD3, HIGD2A, HACD1, HACD4, HACD2, ACOX3, ACOX1, HADHA, EHHADH, ECI1, ECI2, ACAA1, HSD17B4, MYO5B, ACADVL, ACADL, ACADM, ACAD9, ECHS1, HSD17B10, HADH, HADHB, ACAA2, DECR1, DECR2, ENSG00000274296

Subsystem: Omega-6 fatty acid metabolism